P1_C6 (Mvgnu/glyclact): Propanoate metabolism
Organism: an organism or community that the file does not name
6 reactions and 3 genes.
The model file names no subsystems; reactions are grouped by the subsystem or pathway that their identifiers have in BiGG, VMH, KEGG or MetaCyc, so a group may be only a fragment of its pathway.

reaction | equation | compartment | EC | gene rule | PMID
ACS2: Acetyl-CoA synthase (propionate) | ATP + CoA + Propionate (n-C3:0) -> AMP + Propanoyl-CoA + Diphosphate | cytosol | 6.2.1.17 | BHEGOBKO_02669 or BHEGOBKO_03738 | -
PACPT_1 | CoA + Propionyladenylate <-> AMP + Propanoyl-CoA | cytosol | - | BHEGOBKO_02669 | -
PPCOAC: Propionyl-CoA carboxylase | ATP + Bicarbonate + Propanoyl-CoA -> ADP + H+ + (S)-Methylmalonyl-CoA + Phosphate | cytosol | 6.4.1.3 | BHEGOBKO_02670 | -
PPNDH2 | FAD + Propanoyl-CoA <-> FADH2 + Propenoyl-CoA | cytosol | - | - | -
APAT_1 | ATP + Propionate (n-C3:0) <-> Propionyladenylate + Diphosphate | cytosol | - | BHEGOBKO_02669 | -
MMTSAO: (S)-Methylmalonate semialdehyde:NAD+ oxidoreductase (CoA-propanoylating) | CoA + (S)-Methylmalonate semialdehyde + NAD+ -> CO2 + NADH + Propanoyl-CoA | cytosol | 1.2.1.27 | - | -